Alanine and aspartate metabolism in Escherichia coli 2729250
Subsystem of AGORA2 Escherichia coli 2729250, a genome-scale metabolic model of Escherichia coli 2729250, version 2.01. It holds 12 reactions and 17 genes.

- L-alanine <=> D-alanine in the cytosol. Alanine Racemase (EC 5.1.1.1), encoded by 1116004.3.1352.peg or 1116004.3.4457.peg.
- 2 D-alanine + ATP => ADP + D-Alanyl-D-alanine + H+ + phosphate in the cytosol. D-alanine--D-alanine ligase (EC 6.3.2.4), no gene assigned.
- D-alanine + FAD + H2O => FADH2 + Ammonium + Pyruvate in the cytosol. D-Amino acid dehydrogenase (EC 1.4.99.1), encoded by WP_024169294.1 or EC2729250_RS06835.
- N-acetyl-L-aspartate(2-) + H2O => Acetate + L-aspartate in the cytosol. N-Acetyl-L-Aspartate Amidohydrolase (EC 3.5.1.15), encoded by EC2729250_RS10195.
- L-aspartate + ATP + L-citrulline => AMP + N(omega)-(L-Arginino)succinate + H+ + Diphosphate in the cytosol. Argininosuccinate Synthase (EC 6.3.4.5), encoded by 1116004.3.3597_23.peg.
- N(omega)-(L-Arginino)succinate <=> L-arginine + Fumarate in the cytosol. Argininosuccinate Lyase (EC 4.3.2.1), encoded by 1116004.3.1313_25.peg or 1116004.3.4362_26.peg.
- L-aspartate + ATP + L-glutamine + H2O => AMP + L-asparagine + L-glutamate + H+ + Diphosphate in the cytosol. Asparagine Synthase (Glutamine-Hydrolysing) (EC 6.3.5.4), encoded by 1116004.3.651_11.peg.
- L-aspartate + ATP + Ammonium <=> ADP + L-asparagine + H+ + phosphate in the cytosol. L Aspartate ammonia ligase ADP forming, encoded by EC2729250_RS17225.
- L-asparagine + H2O => L-aspartate + Ammonium in the cytosol. L-Asparagine Amidohydrolase / Cyanoamino Acid Metabolism / Nitrogen Metabolism Ec:3.5.1.1 Ec:3.5.1.38, encoded by 1116004.3.2009_16.peg or 1116004.3.3245_15.peg.
- L-aspartate + ATP + Ammonium => AMP + L-asparagine + H+ + Diphosphate in the cytosol. asparagine synthetase (EC 6.3.1.1), encoded by 1116004.3.4138.peg.
- L-aspartate => Fumarate + Ammonium in the cytosol. L-aspartase (EC 4.3.1.1), encoded by EC2729250_RS23000 or WP_000069437.1.
- 2-Oxoglutarate + L-aspartate <=> L-glutamate + Oxaloacetate in the cytosol. Aspartate Transaminase (EC 2.6.1.1), encoded by 1116004.3.4630.peg or 1116004.3.999.peg.